Thiamine metabolism in Gardnerella vaginalis
Subsystem of 2702.172 (emmamglass/bacterialvaginosis_interactions), a genome-scale metabolic model of Gardnerella vaginalis. It holds 8 reactions and 7 genes.
The model file names no subsystems; reactions are grouped by the subsystem or pathway that their identifiers have in BiGG, VMH, KEGG or MetaCyc, so a group may be only a fragment of its pathway.
Gene identifiers with a prefix, such as gvg:HMPREF0421_20253, appear to be sequence matches in KEGG and can belong to other species.

1. glycine oxidase (rxn07295_c), EC 1.4.3.19
   Glycine -> Iminoglycine + 2 H+  (cytosol)
   Genes: gvg:HMPREF0421_20253

2. Hydroxyethylthiazole Kinase (rxn31983_c), EC 2.7.1.50
   4-Methyl-5--2-hydroxyethyl-thiazole + ATP <-> 4-Methyl-5--2-phosphoethyl-thiazole + ADP + H+  (cytosol)
   Genes: gvh:HMPREF9231_0090 or gvg:HMPREF0421_20554

3. Hydroxymethylpyrimidine Kinase (Phosphorylating) (rxn28046_c), EC 2.7.1.49
   Toxopyrimidine + ATP <-> ADP + H+ + 4-Amino-5-phosphomethyl-2-methylpyrimidine  (cytosol)
   Genes: gvg:HMPREF0421_20209

4. Hydroxymethylpyrimidine Phosphokinase (rxn28109_c), EC 2.7.4.7
   4-Amino-5-phosphomethyl-2-methylpyrimidine + ATP <-> 4-Amino-2-methyl-5-diphosphomethylpyrimidine + ADP  (cytosol)
   Genes: gvg:HMPREF0421_20209

5. Thiamin Hydrolase (rxn32104_c), EC 3.5.99.2
   Toxopyrimidine + 4-Methyl-5--2-hydroxyethyl-thiazole -> H2O + Thiamin  (cytosol)
   Genes: gvh:HMPREF9231_0569

6. Thiamine Pyrophosphokinase (rxn32226_c), EC 2.7.6.2
   Thiamin + ATP <-> TPP + AMP + H+  (cytosol)
   Genes: gvg:HMPREF0421_21167

7. Thiamin Diphosphate Phosphohydrolase (rxn31790_c), EC 3.6.1.15
   H2O + TPP <-> Phosphate + H+ + Thiamine phosphate  (cytosol)
   Genes: psuu:Psuf_007680

8. Rxnqt-4191.D (rxn33098_c), EC 3.1.3.-, 3.1.3.100, 3.1.3.2
   Thiamine phosphate + H2O -> Phosphate + H+ + Thiamin  (cytosol)
   Genes: psuu:Psuf_007680

Genes: gvg:HMPREF0421_20253, gvh:HMPREF9231_0090, gvg:HMPREF0421_20554, gvg:HMPREF0421_21167, psuu:Psuf_007680, gvg:HMPREF0421_20209, gvh:HMPREF9231_0569